AGORA2 Salmonella enterica subsp enterica serovar Paratyphi A str GZ9A00052: Glutathione metabolism
Organism: Salmonella enterica subsp enterica serovar Paratyphi A str GZ9A00052
8 reactions and 12 genes.

reaction | equation | compartment | EC | gene rule | PMID
5GLUP5T1: (5-Glutamyl)-peptide:amino-acid 5-glutamyltransferase | L-3-Cyanoalanine + L-glutamate + H+ <-> gamma-Glutamyl-beta-cyanoalanine + H2O | cytosol | 2.3.2.2 | GZSPA_RS22230 | -
5GLUP5T2: (5-Glutamyl)-peptide:amino-acid 5-glutamyltransferase | L-3-Cyanoalanine + L-glutamate + 2 H+ -> gamma-Glutamyl-3-aminopropiononitrile + CO2 + H2O | cytosol | 2.3.2.2 | GZSPA_RS22230 | -
AMPTASECG: Alanyl Aminopeptidase (Cys-Gly) | L-cysteinylglycine + H2O -> L-cysteine + Glycine | cytosol | 3.4.11.1, 3.4.11.2, 3.4.11.23, 3.4.13.-, 3.4.13.18 | GZSPA_RS07765 or GZSPA_RS26260 or GZSPA_RS14795 or GZSPA_RS17785 or GZSPA_RS15325 or GZSPA_RS08250 or (GZSPA_RS15325 or GZSPA_RS26480) | -
GLUCYS: Gamma-Glutamylcysteine Synthetase | ATP + L-cysteine + L-glutamate -> ADP + gamma-L-Glutamyl-L-cysteine + H+ + phosphate | cytosol | 6.3.2.2 | GZSPA_RS18885 | -
GTHS: Glutathione Synthetase | ATP + gamma-L-Glutamyl-L-cysteine + Glycine -> ADP + Reduced glutathione + H+ + phosphate | cytosol | 6.3.2.3 | GZSPA_RS20140 | -
GTHP: Glutathione Peroxidase | 2 Reduced glutathione + Hydrogen peroxide -> Oxidized glutathione + 2 H2O | cytosol | 1.11.1.9 | GZSPA_RS13460 | -
GTHRD: glutathione disulfide reductase | 2 Reduced glutathione + NADP+ <-> Oxidized glutathione + H+ + NADPH | cytosol | 1.8.1.7 | GZSPA_RS22470 | -
GGTA: Gamma-glutamyltransferase | L-cysteinylglycine + L-glutamate -> Reduced glutathione + H2O | cytosol | 2.3.2.2 | GZSPA_RS22230 | -